The Consensus Genome-Scale Metabolic Model of Yeast (hongzhonglu/digital_cell_course): Vitamin b6 metabolism
Organism: Saccharomyces cerevisiae S288C
4 reactions and 2 genes.

1. 4-hydroxy-L-threonine synthase, EC 4.2.3.1
   4-(phosphonooxy)-L-threonine + H2O => 4-hydroxy-L-threonine + phosphate  (cytoplasm)
   Genes: THR4
   Evidence: PMID 8082795

2. pyridoxal kinase
   ATP + pyridoxal => ADP + H+ + pyridoxal 5'-phosphate  (cytoplasm)
   Genes: BUD17

3. pyridoxamine kinase
   ATP + pyridoxamine => ADP + H+ + pyridoxamine 5'-phosphate  (cytoplasm)
   Genes: BUD17

4. pyridoxamine phosphatase
   H2O + pyridoxamine 5'-phosphate => phosphate + pyridoxamine  (cytoplasm)